AGORA2 Escherichia coli MS 198 1: CoA synthesis
Organism: Escherichia coli MS 198 1
13 reactions and 11 genes.

reaction | equation | compartment | EC | gene rule | PMID
r0578: ATP:Pantothenate 4-Phosphotransferase | ATP + pantetheine <=> ADP + H+ + Pantetheine 4-phosphate | cytosol | 2.7.1.33 | 749549.3.1942_7.peg | -
PTPAT: Phosphopantetheine Adenylyltransferase (Ec 2.7.7.3) | ATP + H+ + Pantetheine 4-phosphate => Dephospho-CoA + Diphosphate | cytosol | - | 749549.3.2571_15.peg | -
DPCOAK: Dephospho Coenzyme A Kinase | ATP + Dephospho-CoA => ADP + CoA + H+ | cytosol | 2.7.1.24 | 749549.3.4545_12.peg | -
2DHPL: 2 dehydropantoate formaldehyde lyase 3 methyl 2 oxobutanoate forming | 2-Dehydropantoate <=> 3-methyl-2-oxobutanoate + formaldehyde | cytosol | - | HMPREF9552_RS17145 | -
MOHMT: 3-methyl-2-oxobutanoate hydroxymethyltransferase | 3-methyl-2-oxobutanoate + H2O + 5,10-Methylenetetrahydrofolate => 2-Dehydropantoate + 5,6,7,8-Tetrahydrofolate | cytosol | 2.1.2.11 | 749549.3.4682.peg | -
DPR: 2-dehydropantoate 2-reductase | 2-Dehydropantoate + H+ + NADPH => NADP+ + (R)-Pantoate | cytosol | 1.1.1.169 | 749549.3.4296.peg | -
PANTS: pantothenate synthase | beta-alanine + ATP + (R)-Pantoate => AMP + H+ + (R)-Pantothenate + Diphosphate | cytosol | 6.3.2.1 | 749549.3.4683.peg | -
PNTK: Pantothenate Kinase | ATP + (R)-Pantothenate => D-4-Phosphopantothenate + ADP + H+ | cytosol | 2.7.1.33 | 749549.3.1942_7.peg | -
PPNCL3: Phosphopantothenate-Cysteine Ligase | D-4-Phosphopantothenate + ATP + L-cysteine => N-((R)-4-Phosphopantothenoyl)-L-cysteine + AMP + H+ + Diphosphate | cytosol | 6.3.2.-, 6.3.2.5 | HMPREF9552_RS12950 | -
PPCDC: Phosphopantothenoylcysteine Decarboxylase | N-((R)-4-Phosphopantothenoyl)-L-cysteine + H+ => CO2 + Pantetheine 4-phosphate | cytosol | 4.1.1.36 | 749549.3.2576.peg | -
r0671: (R)-4-Phosphopantothenate:L-Cysteine Ligase Ec:6.3.2.5 | D-4-Phosphopantothenate + CTP + L-cysteine => N-((R)-4-Phosphopantothenoyl)-L-cysteine + CMP + H+ + Diphosphate | cytosol | 6.3.2.5 | 749549.3.2576.peg | -
ACPS1: acyl-carrier protein synthase | apoprotein + CoA => acyl carrier protein + H+ + adenosine 3,5-bismonophosphate(4-) | cytosol | 2.7.8.7 | HMPREF9552_RS14015 | -
ACPpds: [acyl-carrier-protein] phosphodiesterase | acyl carrier protein + H2O => apoprotein + H+ + Pantetheine 4-phosphate | cytosol | 3.1.4.14 | HMPREF9552_RS05295 | -